One subsystem of bin88.mdl (vicru93/Community-scale-metabolic-modelling-in-AD), a genome-scale metabolic model of an organism or community that the file does not name: 3 reactions and 4 genes.
The model file names no subsystems; reactions are grouped by the subsystem or pathway that their identifiers have in BiGG, VMH, KEGG or MetaCyc, so a group may be only a fragment of its pathway.

1. glycerol:NAD+ 2-oxidoreductase, EC 1.1.1.6
   NAD + Glycerol <-> NADH + H+ + Glycerone  (cytosol)
   Genes: bin88.fa_assembly.RAST.CDS.1000 and bin88.fa_assembly.RAST.CDS.1000_mRNA

2. D-Glyceraldehyde:NAD+ oxidoreductase, EC 1.2.1.3
   H2O + NAD + D-Glyceraldehyde -> NADH + 2 H+ + Glycerate  (cytosol)
   Genes: bin88.fa_assembly.RAST.CDS.802 and bin88.fa_assembly.RAST.CDS.802_mRNA

3. ATP:glycerol 3-phosphotransferase, EC 2.7.1.30
   ATP + Glycerol -> ADP + H+ + Glycerol-3-phosphate  (cytosol)

Subsystem: Glycerolipid metabolism